De Novo Triacylglycerol Biosynthesis TG(i-20:0/16:0/10:0) (PW149214)

Organism: Mus musculus
Category: Metabolic
Propagated by homology from PW040886

Summary
A triglyceride (TG, triacylglycerol, TAG, or triacylglyceride) is an ester derived from glycerol and three fatty acids. Triglycerides are the main constituents of body fat in humans and other animals, as well as vegetable fat. They are also present in the blood to enable the bidirectional transference of adipose fat and blood glucose from the liver, and are a major component of human skin oils. (Wikipedia) De novo biosynthesis of triglycerides is also known as the phosphatidic acid pathway, and it is mainly associated with the liver and adipose tissue. All membrane-localized enzymes are coloured dark green in the image. First, dihydroxyacetone phosphate (or glycerone phosphate) from glycolysis is used by the cytosolic enzyme glycerol-3-phosphate dehydrogenase [NAD(+)] to synthesize sn-glycerol 3-phosphate. Second, the mitochondrial outer membrane enzyme glycerol-3-phosphate acyltransferase esterifies an acyl-group to the sn-1 position of sn-glycerol 3-phosphate to form 1-acyl-sn-glycerol 3-phosphate (lysophosphatidic acid or LPA). The next three steps are localized to the endoplasmic reticulum membrane. The enzyme 1-acyl-sn-glycerol-3-phosphate acyltransferase converts LPA into phosphatidic acid (1,2-diacyl-sn-glycerol 3-phosphate) by esterifying an acyl-group to the sn-2 position of the glycerol backbone. Next, magnesium-dependent phosphatidate phosphatase catalyzes the conversion of phosphatidic acid into diacylglycerol. Last, the enzyme diacylglycerol O-acyltransferase synthesizes triacylglycerol from diacylglycerol and a fatty acyl-CoA.

Proteins
Glycerol-3-phosphate dehydrogenase [NAD(+)], cytoplasmic (Gpd1, P13707)

Metabolites
Coenzyme A; Decanoyl-CoA; DG(i-20:0/16:0/0:0); Dihydroxyacetone phosphate; Glycerol 3-phosphate; Hydrogen Ion; Isoeicosanoyl-CoA; LysoPA(i-20:0/0:0); NAD; NADH; PA(i-20:0/16:0); Phosphate; TG(i-20:0/16:0/10:0); Water

Reactions among these elements
1. PA(i-20:0/16:0) + Water => DG(i-20:0/16:0/0:0) + Phosphate; catalyst: Phosphatidate phosphatase (Lpin1)
2. DG(i-20:0/16:0/0:0) + Decanoyl-CoA => TG(i-20:0/16:0/10:0) + Coenzyme A; catalyst: Diacylglycerol O-acyltransferase
3. Dihydroxyacetone phosphate + NADH => Glycerol 3-phosphate + NAD; catalyst: Glycerol-3-phosphate dehydrogenase [NAD(+)], cytoplasmic (Gpd1)
4. Isoeicosanoyl-CoA + Glycerol 3-phosphate => Coenzyme A + LysoPA(i-20:0/0:0); catalyst: Glycerol-3-phosphate acyltransferase (Gpam)